# Cardiolipin Biosynthesis CL(11:0/a-13:0/16:0/18:2(9Z,11Z)) (SMP0185720)

Organism: Homo sapiens
Category: Metabolite Pathway / Metabolic

## Summary
Cardiolipin (CL) is an important component of the inner mitochondrial membrane where it constitutes about 20% of the total lipid composition. It is essential for the optimal function of numerous enzymes that are involved in mitochondrial energy metabolism (Wikipedia). Cardiolipin biosynthesis occurs mainly in the mitochondria, but there also exists an alternative synthesis route for CDP-diacylglycerol that takes place in the endoplasmic reticulum. This second route may supplement this pathway. All membrane-localized enzymes are coloured dark green in the image. First, dihydroxyacetone phosphate (or glycerone phosphate) from glycolysis is used by the cytosolic enzyme glycerol-3-phosphate dehydrogenase [NAD(+)] to synthesize sn-glycerol 3-phosphate. Second, the mitochondrial outer membrane enzyme glycerol-3-phosphate acyltransferase esterifies an acyl-group to the sn-1 position of sn-glycerol 3-phosphate to form 1-acyl-sn-glycerol 3-phosphate (lysophosphatidic acid or LPA). Third, the enzyme 1-acyl-sn-glycerol-3-phosphate acyltransferase converts LPA into phosphatidic acid (PA or 1,2-diacyl-sn-glycerol 3-phosphate) by esterifying an acyl-group to the sn-2 position of the glycerol backbone. PA is then transferred to the inner mitochondrial membrane to continue cardiolipin synthesis. Fourth, magnesium-dependent phosphatidate cytidylyltransferase catalyzes the conversion of PA into CDP-diacylglycerol. Fifth, CDP-diacylglycerol--glycerol-3-phosphate 3-phosphatidyltransferase synthesizes phosphatidylglycerophosphate (PGP). Sixth, phosphatidylglycerophosphatase and protein-tyrosine phosphatase dephosphorylates PGP to form phosphatidylglycerol (PG). Last, cardiolipin synthase catalyzes the synthesis of cardiolipin by transferring a phosphatidyl group from a second CDP-diacylglycerol to PG. It requires a divalent metal cation cofactor.

## Proteins
Glycerol-3-phosphate dehydrogenase [NAD(+)], cytoplasmic (GPD1, P21695); 1-Acyl-sn-glycerol-3-phosphate acyltransferase epsilon (AGPAT5, Q9NUQ2); Phosphatidate cytidylyltransferase 2 (CDS2, O95674); CDP-diacylglycerol--glycerol-3-phosphate 3-phosphatidyltransferase, mitochondrial (PGS1, Q32NB8); Phosphatidylglycerophosphatase and protein-tyrosine phosphatase 1 (PTPMT1, Q8WUK0); Cardiolipin synthase (CRLS1, Q9UJA2); Glycerol-3-phosphate acyltransferase

## Genes in the diagram
GPAM

## Metabolites
Anteisotridecanoyl-CoA; Coenzyme A; Cytidine monophosphate; Cytidine triphosphate; Dihydroxyacetone phosphate; Glycerol 3-phosphate; Hydrogen Ion; NAD; NADH; PG(16:0/16:0); Phosphate; Pyrophosphate; Undecanoyl-CoA; Water

## Reactions among these elements
1. Dihydroxyacetone phosphate + NADH => Glycerol 3-phosphate + NAD; enzyme: Glycerol-3-phosphate dehydrogenase [NAD(+)], cytoplasmic (GPD1)

## References
PMID 16678169, PMID 21173190, PMID 22409430, PMID 16460752, PMID 24549054, PMID 7772607, PMID 14702039, PMID 17974005